One subsystem of KBase model GCF_000024005.1, a genome-scale metabolic model of Chitinophaga pinensis DSM 2588: 4 reactions and 9 genes.
The model file names no subsystems; reactions are grouped by the subsystem or pathway that their identifiers have in BiGG, VMH, KEGG or MetaCyc, so a group may be only a fragment of its pathway.

reaction | equation | compartment | EC | gene rule | PMID
ATP:glycerol 3-phosphotransferase | ATP + Glycerol ⇌ ADP + H+ + Glycerol-3-phosphate | cytosol | 2.7.1.30 | CPIN_RS03590 | -
Glycerol:NAD+ oxidoreductase | NAD + Glycerol ⇌ NADH + H+ + D-Glyceraldehyde | cytosol | 1.1.1.-, 1.1.1.1, 1.1.1.21 | CPIN_RS22740 and CPIN_RS29525 and CPIN_RS11070 and CPIN_RS03960 | -
D-Glyceraldehyde:NAD+ oxidoreductase | H2O + NAD + D-Glyceraldehyde → NADH + 2 H+ + Glycerate | cytosol | 1.2.1.3 | CPIN_RS20625 and CPIN_RS10465 and CPIN_RS02200 | -
ATP:glycerone phosphotransferase | ATP + Glycerone ⇌ ADP + H+ + Glycerone-phosphate | cytosol | 2.7.1.29 | CPIN_RS22730 | -

Genes: CPIN_RS03590, CPIN_RS22740, CPIN_RS29525, CPIN_RS11070, CPIN_RS03960, CPIN_RS22730, CPIN_RS20625, CPIN_RS10465, CPIN_RS02200

Subsystem: Glycerolipid metabolism